A KEGG organism pathway
Organism: Proteus mirabilis CYPV1 (Prokaryotes > Bacteria > Enterobacteria > Proteus)
Derived from the reference map by orthology, which does not show that the pathway is active here.
Only part of this genome's gene assignments is listed here.

[Reaction sequence 1]
1. Acetyl-[acyl-carrier protein] + Malonyl-[acyl-carrier protein] => Acetoacetyl-[acp]. Acetyl-[acyl-carrier protein] + Malonyl-[acyl-carrier protein] <=> Acetoacetyl-[acp] + CO2 + Acyl-carrier protein (R04355, EC 2.3.1.179, 2.3.1.41). Catalysed by 3-oxoacyl-[acyl-carrier-protein] synthase I: AOB99_10990; 3-oxoacyl-[acyl-carrier-protein] synthase II: AOB99_06745.
2. Acetoacetyl-[acp] <=> (3R)-3-Hydroxybutanoyl-[acyl-carrier protein]. (3R)-3-Hydroxybutanoyl-[acyl-carrier protein] + NADP+ <=> Acetoacetyl-[acp] + NADPH + H+ (R04533, EC 1.1.1.100). Catalysed by 3-oxoacyl-[acyl-carrier protein] reductase: AOB99_00360, fabG (AOB99_06735), AOB99_15795.
3. (3R)-3-Hydroxybutanoyl-[acyl-carrier protein] <=> But-2-enoyl-[acyl-carrier protein]. (3R)-3-Hydroxybutanoyl-[acyl-carrier protein] <=> But-2-enoyl-[acyl-carrier protein] + H2O (R04428, EC 4.2.1.59). Catalysed by 3-hydroxyacyl-[acyl-carrier protein] dehydratase / trans-2-decenoyl-[acyl-carrier protein] isomerase: AOB99_06345; 3-hydroxyacyl-[acyl-carrier-protein] dehydratase: AOB99_13310.
4. But-2-enoyl-[acyl-carrier protein] <=> Butyryl-[acp]. Butyryl-[acp] + NAD+ <=> But-2-enoyl-[acyl-carrier protein] + NADH + H+ (R04429, EC 1.3.1.9). Catalysed by enoyl-[acyl-carrier protein] reductase I: AOB99_08845. Alternatively: Butyryl-[acp] + NADP+ <=> But-2-enoyl-[acyl-carrier protein] + NADPH + H+ (R04430, EC 1.3.1.10). Catalysed by enoyl-[acyl-carrier protein] reductase I: AOB99_08845.
5. Butyryl-[acp] + Malonyl-[acyl-carrier protein] => 3-Oxohexanoyl-[acp]. Butyryl-[acp] + Malonyl-[acyl-carrier protein] <=> 3-Oxohexanoyl-[acp] + CO2 + Acyl-carrier protein (R04952, EC 2.3.1.179, 2.3.1.41). Catalysed by 3-oxoacyl-[acyl-carrier-protein] synthase I: AOB99_10990; 3-oxoacyl-[acyl-carrier-protein] synthase II: AOB99_06745.
6. 3-Oxohexanoyl-[acp] <=> (3R)-3-Hydroxyhexanoyl-[acyl-carrier protein]. (3R)-3-Hydroxyhexanoyl-[acyl-carrier protein] + NADP+ <=> 3-Oxohexanoyl-[acp] + NADPH + H+ (R04953, EC 1.1.1.100). Catalysed by 3-oxoacyl-[acyl-carrier protein] reductase: AOB99_00360, fabG, AOB99_15795.
7. (3R)-3-Hydroxyhexanoyl-[acyl-carrier protein] <=> trans-Hex-2-enoyl-[acp]. (3R)-3-Hydroxyhexanoyl-[acyl-carrier protein] <=> trans-Hex-2-enoyl-[acp] + H2O (R04954, EC 4.2.1.59). Catalysed by 3-hydroxyacyl-[acyl-carrier protein] dehydratase / trans-2-decenoyl-[acyl-carrier protein] isomerase: AOB99_06345; 3-hydroxyacyl-[acyl-carrier-protein] dehydratase: AOB99_13310.
8. trans-Hex-2-enoyl-[acp] <=> Hexanoyl-[acp]. Hexanoyl-[acp] + NAD+ <=> trans-Hex-2-enoyl-[acp] + NADH + H+ (R04955, EC 1.3.1.9). Catalysed by enoyl-[acyl-carrier protein] reductase I: AOB99_08845. Alternatively: Hexanoyl-[acp] + NADP+ <=> trans-Hex-2-enoyl-[acp] + NADPH + H+ (R04956, EC 1.3.1.10). Catalysed by enoyl-[acyl-carrier protein] reductase I: AOB99_08845.
9. Hexanoyl-[acp] + Malonyl-[acyl-carrier protein] => 3-Oxooctanoyl-[acp]. Hexanoyl-[acp] + Malonyl-[acyl-carrier protein] <=> 3-Oxooctanoyl-[acp] + CO2 + Acyl-carrier protein (R04957, EC 2.3.1.179, 2.3.1.41). Catalysed by 3-oxoacyl-[acyl-carrier-protein] synthase I: AOB99_10990; 3-oxoacyl-[acyl-carrier-protein] synthase II: AOB99_06745.
10. 3-Oxooctanoyl-[acp] <=> (3R)-3-Hydroxyoctanoyl-[acyl-carrier protein]. (3R)-3-Hydroxyoctanoyl-[acyl-carrier protein] + NADP+ <=> 3-Oxooctanoyl-[acp] + NADPH + H+ (R04536, EC 1.1.1.100). Catalysed by 3-oxoacyl-[acyl-carrier protein] reductase: AOB99_00360, fabG, AOB99_15795.
11. (3R)-3-Hydroxyoctanoyl-[acyl-carrier protein] <=> trans-Oct-2-enoyl-[acp]. (3R)-3-Hydroxyoctanoyl-[acyl-carrier protein] <=> trans-Oct-2-enoyl-[acp] + H2O (R04537, EC 4.2.1.59). Catalysed by 3-hydroxyacyl-[acyl-carrier protein] dehydratase / trans-2-decenoyl-[acyl-carrier protein] isomerase: AOB99_06345; 3-hydroxyacyl-[acyl-carrier-protein] dehydratase: AOB99_13310.
12. trans-Oct-2-enoyl-[acp] <=> Octanoyl-[acp]. Octanoyl-[acp] + NAD+ <=> trans-Oct-2-enoyl-[acp] + NADH + H+ (R04958, EC 1.3.1.9). Catalysed by enoyl-[acyl-carrier protein] reductase I: AOB99_08845. Alternatively: Octanoyl-[acp] + NADP+ <=> trans-Oct-2-enoyl-[acp] + NADPH + H+ (R04959, EC 1.3.1.10). Catalysed by enoyl-[acyl-carrier protein] reductase I: AOB99_08845.
13. Octanoyl-[acp] + Malonyl-[acyl-carrier protein] => 3-Oxodecanoyl-[acp]. Octanoyl-[acp] + Malonyl-[acyl-carrier protein] <=> 3-Oxodecanoyl-[acp] + CO2 + Acyl-carrier protein (R04960, EC 2.3.1.179, 2.3.1.41). Catalysed by 3-oxoacyl-[acyl-carrier-protein] synthase I: AOB99_10990; 3-oxoacyl-[acyl-carrier-protein] synthase II: AOB99_06745.
14. 3-Oxodecanoyl-[acp] <=> (3R)-3-Hydroxydecanoyl-[acyl-carrier protein]. (3R)-3-Hydroxydecanoyl-[acyl-carrier protein] + NADP+ <=> 3-Oxodecanoyl-[acp] + NADPH (R04534, EC 1.1.1.100). Catalysed by 3-oxoacyl-[acyl-carrier protein] reductase: AOB99_00360, fabG, AOB99_15795.
15. (3R)-3-Hydroxydecanoyl-[acyl-carrier protein] <=> trans-Dec-2-enoyl-[acp]. (3R)-3-Hydroxydecanoyl-[acyl-carrier protein] <=> trans-Dec-2-enoyl-[acp] + H2O (R04535, EC 4.2.1.59). Catalysed by 3-hydroxyacyl-[acyl-carrier protein] dehydratase / trans-2-decenoyl-[acyl-carrier protein] isomerase: AOB99_06345; 3-hydroxyacyl-[acyl-carrier-protein] dehydratase: AOB99_13310.
16. trans-Dec-2-enoyl-[acp] <=> Decanoyl-[acp]. Decanoyl-[acp] + NAD+ <=> trans-Dec-2-enoyl-[acp] + NADH + H+ (R04961, EC 1.3.1.9). Catalysed by enoyl-[acyl-carrier protein] reductase I: AOB99_08845. Alternatively: Decanoyl-[acp] + NADP+ <=> trans-Dec-2-enoyl-[acp] + NADPH + H+ (R04962, EC 1.3.1.10). Catalysed by enoyl-[acyl-carrier protein] reductase I: AOB99_08845.
17. Decanoyl-[acp] + Malonyl-[acyl-carrier protein] => 3-Oxododecanoyl-[acp]. Decanoyl-[acp] + Malonyl-[acyl-carrier protein] <=> 3-Oxododecanoyl-[acp] + CO2 + Acyl-carrier protein (R04963, EC 2.3.1.179, 2.3.1.41). Catalysed by 3-oxoacyl-[acyl-carrier-protein] synthase I: AOB99_10990; 3-oxoacyl-[acyl-carrier-protein] synthase II: AOB99_06745.
18. 3-Oxododecanoyl-[acp] <=> (3R)-3-Hydroxydodecanoyl-[acyl-carrier protein]. (3R)-3-Hydroxydodecanoyl-[acyl-carrier protein] + NADP+ <=> 3-Oxododecanoyl-[acp] + NADPH + H+ (R04964, EC 1.1.1.100). Catalysed by 3-oxoacyl-[acyl-carrier protein] reductase: AOB99_00360, fabG, AOB99_15795.
19. (3R)-3-Hydroxydodecanoyl-[acyl-carrier protein] <=> trans-Dodec-2-enoyl-[acp]. (3R)-3-Hydroxydodecanoyl-[acyl-carrier protein] <=> trans-Dodec-2-enoyl-[acp] + H2O (R04965, EC 4.2.1.59). Catalysed by 3-hydroxyacyl-[acyl-carrier protein] dehydratase / trans-2-decenoyl-[acyl-carrier protein] isomerase: AOB99_06345; 3-hydroxyacyl-[acyl-carrier-protein] dehydratase: AOB99_13310.
20. trans-Dodec-2-enoyl-[acp] <=> Dodecanoyl-[acyl-carrier protein]. Dodecanoyl-[acyl-carrier protein] + NAD+ <=> trans-Dodec-2-enoyl-[acp] + NADH + H+ (R04724, EC 1.3.1.9). Catalysed by enoyl-[acyl-carrier protein] reductase I: AOB99_08845. Alternatively: Dodecanoyl-[acyl-carrier protein] + NADP+ <=> trans-Dodec-2-enoyl-[acp] + NADPH + H+ (R04725, EC 1.3.1.10). Catalysed by enoyl-[acyl-carrier protein] reductase I: AOB99_08845.
21. Dodecanoyl-[acyl-carrier protein] + Malonyl-[acyl-carrier protein] => 3-Oxotetradecanoyl-[acp]. Dodecanoyl-[acyl-carrier protein] + Malonyl-[acyl-carrier protein] <=> 3-Oxotetradecanoyl-[acp] + CO2 + Acyl-carrier protein (R04726, EC 2.3.1.179, 2.3.1.41). Catalysed by 3-oxoacyl-[acyl-carrier-protein] synthase I: AOB99_10990; 3-oxoacyl-[acyl-carrier-protein] synthase II: AOB99_06745.
22. 3-Oxotetradecanoyl-[acp] <=> (3R)-3-Hydroxytetradecanoyl-[acyl-carrier protein]. (3R)-3-Hydroxytetradecanoyl-[acyl-carrier protein] + NADP+ <=> 3-Oxotetradecanoyl-[acp] + NADPH + H+ (R04566, EC 1.1.1.100). Catalysed by 3-oxoacyl-[acyl-carrier protein] reductase: AOB99_00360, fabG, AOB99_15795.
23. (3R)-3-Hydroxytetradecanoyl-[acyl-carrier protein] <=> trans-Tetradec-2-enoyl-[acp]. (3R)-3-Hydroxytetradecanoyl-[acyl-carrier protein] <=> trans-Tetradec-2-enoyl-[acp] + H2O (R04568, EC 4.2.1.59). Catalysed by 3-hydroxyacyl-[acyl-carrier protein] dehydratase / trans-2-decenoyl-[acyl-carrier protein] isomerase: AOB99_06345; 3-hydroxyacyl-[acyl-carrier-protein] dehydratase: AOB99_13310.
24. trans-Tetradec-2-enoyl-[acp] <=> Tetradecanoyl-[acp]. Tetradecanoyl-[acp] + NAD+ <=> trans-Tetradec-2-enoyl-[acp] + NADH + H+ (R04966, EC 1.3.1.9). Catalysed by enoyl-[acyl-carrier protein] reductase I: AOB99_08845. Alternatively: Tetradecanoyl-[acp] + NADP+ <=> trans-Tetradec-2-enoyl-[acp] + NADPH + H+ (R04967, EC 1.3.1.10). Catalysed by enoyl-[acyl-carrier protein] reductase I: AOB99_08845.
25. Tetradecanoyl-[acp] + Malonyl-[acyl-carrier protein] => 3-Oxohexadecanoyl-[acp]. Tetradecanoyl-[acp] + Malonyl-[acyl-carrier protein] <=> 3-Oxohexadecanoyl-[acp] + CO2 + Acyl-carrier protein (R04968, EC 2.3.1.179, 2.3.1.41). Catalysed by 3-oxoacyl-[acyl-carrier-protein] synthase I: AOB99_10990; 3-oxoacyl-[acyl-carrier-protein] synthase II: AOB99_06745.
26. 3-Oxohexadecanoyl-[acp] <=> (3R)-3-Hydroxypalmitoyl-[acyl-carrier protein]. (3R)-3-Hydroxypalmitoyl-[acyl-carrier protein] + NADP+ <=> 3-Oxohexadecanoyl-[acp] + NADPH + H+ (R04543, EC 1.1.1.100). Catalysed by 3-oxoacyl-[acyl-carrier protein] reductase: AOB99_00360, fabG, AOB99_15795.
27. (3R)-3-Hydroxypalmitoyl-[acyl-carrier protein] <=> trans-Hexadec-2-enoyl-[acp]. (3R)-3-Hydroxypalmitoyl-[acyl-carrier protein] <=> trans-Hexadec-2-enoyl-[acp] + H2O (R04544, EC 4.2.1.59). Catalysed by 3-hydroxyacyl-[acyl-carrier protein] dehydratase / trans-2-decenoyl-[acyl-carrier protein] isomerase: AOB99_06345; 3-hydroxyacyl-[acyl-carrier-protein] dehydratase: AOB99_13310.
28. trans-Hexadec-2-enoyl-[acp] <=> Hexadecanoyl-[acp]. Hexadecanoyl-[acp] + NAD+ <=> trans-Hexadec-2-enoyl-[acp] + NADH + H+ (R04969, EC 1.3.1.9). Catalysed by enoyl-[acyl-carrier protein] reductase I: AOB99_08845. Alternatively: Hexadecanoyl-[acp] + NADP+ <=> trans-Hexadec-2-enoyl-[acp] + NADPH + H+ (R04970, EC 1.3.1.10). Catalysed by enoyl-[acyl-carrier protein] reductase I: AOB99_08845.

[Reaction sequence 2 (genes listed for only part of it)]
1. Acetyl-CoA <=> Malonyl-CoA. ATP + Acetyl-CoA + HCO3- <=> ADP + Orthophosphate + Malonyl-CoA (R00742, EC 6.4.1.2). Catalysed by acetyl-CoA carboxylase, biotin carboxylase subunit: AOB99_02400; acetyl-CoA carboxylase carboxyl transferase subunit alpha: AOB99_08230, AOB99_13285; acetyl-CoA carboxylase carboxyl transferase subunit beta: AOB99_10955; acetyl-CoA/propionyl-CoA/long-chain acyl-CoA carboxylase, biotin carboxylase, biotin carboxyl carrier protein: AOB99_02065.
2. Malonyl-CoA => Malonyl-[acyl-carrier protein]. Malonyl-CoA + Acyl-carrier protein <=> CoA + Malonyl-[acyl-carrier protein] (R01626, EC 2.3.1.39). Catalysed by [acyl-carrier-protein] S-malonyltransferase: AOB99_06730, AOB99_15745.
3. From the substrate of step 1: Acetyl-CoA => Acetyl-[acyl-carrier protein]. Reaction R01624.
4. Acetyl-[acyl-carrier protein] + Malonyl-[acyl-carrier protein] => Acetoacetyl-[acp]. Reaction R04355 (AOB99_10990, AOB99_06745), as in step 1 of reaction sequence 1.
* Alternative to steps 3-4: Acetyl-CoA + Malonyl-[acyl-carrier protein] => Acetoacetyl-[acp]. Acetyl-CoA + Malonyl-[acyl-carrier protein] <=> Acetoacetyl-[acp] + CoA + CO2 (R10707, EC 2.3.1.180). Catalysed by 3-oxoacyl-[acyl-carrier-protein] synthase III: AOB99_06725.

[Further reactions]
* Hexadecanoic acid => Palmitoyl-CoA. ATP + Hexadecanoic acid + CoA <=> AMP + Palmitoyl-CoA + Diphosphate (R01280, EC 6.2.1.3). Catalysed by long-chain-fatty-acid---CoA ligase: AOB99_07745, AOB99_12235.
* Acyl-[acyl-carrier protein] + Malonyl-[acyl-carrier protein] => 3-Oxoacyl-[acyl-carrier protein]. Acyl-[acyl-carrier protein] + Malonyl-[acyl-carrier protein] <=> 3-Oxoacyl-[acyl-carrier protein] + CO2 + Acyl-carrier protein (R02768, EC 2.3.1.179, 2.3.1.41). Catalysed by 3-oxoacyl-[acyl-carrier-protein] synthase I: AOB99_10990; 3-oxoacyl-[acyl-carrier-protein] synthase II: AOB99_06745.
* 3-Oxoacyl-[acyl-carrier protein] <=> (3R)-3-Hydroxyacyl-[acyl-carrier protein]. (3R)-3-Hydroxyacyl-[acyl-carrier protein] + NADP+ <=> 3-Oxoacyl-[acyl-carrier protein] + NADPH + H+ (R02767, EC 1.1.1.100). Catalysed by 3-oxoacyl-[acyl-carrier protein] reductase: AOB99_00360, fabG, AOB99_15795.
* (3R)-3-Hydroxyacyl-[acyl-carrier protein] <=> trans-2,3-Dehydroacyl-[acyl-carrier protein]. (3R)-3-Hydroxyacyl-[acyl-carrier protein] <=> trans-2,3-Dehydroacyl-[acyl-carrier protein] + H2O (R10208, EC 4.2.1.59). Catalysed by 3-hydroxyacyl-[acyl-carrier protein] dehydratase / trans-2-decenoyl-[acyl-carrier protein] isomerase: AOB99_06345; 3-hydroxyacyl-[acyl-carrier-protein] dehydratase: AOB99_13310.
* trans-2,3-Dehydroacyl-[acyl-carrier protein] <=> Acyl-[acyl-carrier protein]. Acyl-[acyl-carrier protein] + NAD+ <=> trans-2,3-Dehydroacyl-[acyl-carrier protein] + NADH + H+ (R01403, EC 1.3.1.9). Catalysed by enoyl-[acyl-carrier protein] reductase I: AOB99_08845.
* trans-2,3-Dehydroacyl-[acyl-carrier protein] <=> Acyl-[acyl-carrier protein]. Acyl-[acyl-carrier protein] + NADP+ <=> trans-2,3-Dehydroacyl-[acyl-carrier protein] + NADPH + H+ (R01404, EC 1.3.1.10). Catalysed by enoyl-[acyl-carrier protein] reductase I: AOB99_08845.
* Hexadecanoyl-[acp] + Malonyl-[acyl-carrier protein] => 3-Oxostearoyl-[acp]. Hexadecanoyl-[acp] + Malonyl-[acyl-carrier protein] <=> 3-Oxostearoyl-[acp] + Acyl-carrier protein + CO2 (R07762, EC 2.3.1.179, 2.3.1.41). Catalysed by 3-oxoacyl-[acyl-carrier-protein] synthase I: AOB99_10990; 3-oxoacyl-[acyl-carrier-protein] synthase II: AOB99_06745.
* 3-Oxostearoyl-[acp] <=> (3R)-3-Hydroxyoctadecanoyl-[acyl-carrier protein]. 3-Oxostearoyl-[acp] + NADPH + H+ <=> (3R)-3-Hydroxyoctadecanoyl-[acyl-carrier protein] + NADP+ (R07763, EC 1.1.1.100). Catalysed by 3-oxoacyl-[acyl-carrier protein] reductase: AOB99_00360, fabG, AOB99_15795.
* (3R)-3-Hydroxyoctadecanoyl-[acyl-carrier protein] <=> (2E)-Octadecenoyl-[acp]. (3R)-3-Hydroxyoctadecanoyl-[acyl-carrier protein] <=> (2E)-Octadecenoyl-[acp] + H2O (R07764, EC 2.3.1.-, 4.2.1.-). Catalysed by 3-hydroxyacyl-[acyl-carrier-protein] dehydratase: AOB99_13310.
* (2E)-Octadecenoyl-[acp] <=> Octadecanoyl-[acyl-carrier protein]. (2E)-Octadecenoyl-[acp] + NADH + H+ <=> Octadecanoyl-[acyl-carrier protein] + NAD+ (R07765, EC 1.3.1.9). Catalysed by enoyl-[acyl-carrier protein] reductase I: AOB99_08845.
* trans-Dec-2-enoyl-[acp] <=> cis-Dec-3-enoyl-[acp] (R07639, EC 5.3.3.14). Catalysed by 3-hydroxyacyl-[acyl-carrier protein] dehydratase / trans-2-decenoyl-[acyl-carrier protein] isomerase: AOB99_06345.
* Long-chain fatty acid => Long-chain acyl-CoA. ATP + Long-chain fatty acid + CoA <=> AMP + Diphosphate + Long-chain acyl-CoA (R00390, EC 6.2.1.3). Catalysed by long-chain-fatty-acid---CoA ligase: AOB99_07745, AOB99_12235.

This pathway is Fatty acid biosynthesis - Proteus mirabilis CYPV1.
KEGG pathway pvl00061
Class: Metabolism > Lipid metabolism

[Modules complete in this genome]
* beta-Oxidation, acyl-CoA synthesis (M00086)
* Fatty acid biosynthesis, initiation (M00082)
* Fatty acid biosynthesis, elongation (M00083)
